A KEGG organism pathway
Organism: Klebsiella variicola At-22 (Prokaryotes > Bacteria > Enterobacteria > Klebsiella)
Derived from the reference map by orthology, which does not show that the pathway is active here.

## Reaction sequence 1 (genes listed for only part of it)
(1) D-Glucose 1-phosphate => dTDP-glucose. dTTP + D-Glucose 1-phosphate <=> Diphosphate + dTDP-glucose (R02328, EC 2.7.7.24). Catalysed by glucose-1-phosphate thymidylyltransferase: Kvar_4939.
(2) dTDP-glucose => dTDP-4-oxo-6-deoxy-D-glucose. dTDP-glucose <=> dTDP-4-oxo-6-deoxy-D-glucose + H2O (R06513, EC 4.2.1.46). Catalysed by dTDP-glucose 4,6-dehydratase: Kvar_4940.
(3) dTDP-4-oxo-6-deoxy-D-glucose => dTDP-4-dehydro-beta-L-rhamnose. Reaction R06514. No gene is listed for this step.
(4) dTDP-4-dehydro-beta-L-rhamnose => dTDP-L-rhamnose. Reaction R02777. No gene is listed for this step.

This pathway is Polyketide sugar unit biosynthesis - Klebsiella variicola At-22.
KEGG pathway kva00523
Class: Metabolism > Metabolism of terpenoids and polyketides
